Citrate cycle (TCA cycle) in Saccharomyces cerevisiae S288C
Subsystem of Model Exported from COBRA Toolbox (hongzhonglu/yeast_GEM_multi_omics_analysis), a genome-scale metabolic model of Saccharomyces cerevisiae S288C. It holds 17 reactions and 25 genes.

1. citrate to cis-aconitate(3-), cytoplasmic (r_0303)
   citrate <-> cis-aconitate + H2O  (cytoplasm)
   Genes: ACO1

2. cis-aconitate(3-) to isocitrate (r_2305)
   cis-aconitate + H2O <-> isocitrate  (cytoplasm)
   Genes: ACO1

3. isocitrate dehydrogenase (NADP) (r_0659)
   isocitrate + NADP(+) <-> 2-oxoglutarate + CO2 + NADPH  (cytoplasm)
   Genes: IDP2

4. fumarase, cytoplasmic (r_0452)
   fumarate + H2O <-> (S)-malate  (cytoplasm)
   Genes: FUM1

5. malate dehydrogenase, cytoplasmic (r_0714)
   (S)-malate + NAD <-> H+ + NADH + oxaloacetate  (cytoplasm)
   Genes: MDH2

6. isocitrate dehydrogenase (NAD+) (r_0658)
   isocitrate + NAD -> 2-oxoglutarate + CO2 + NADH  (cytoplasm)
   Genes: IDH1 and IDH2

7. oxoglutarate dehydrogenase (lipoamide) (r_0832)
   2-oxoglutarate + H+ + lipoamide -> CO2 + S(8)-succinyldihydrolipoamide  (cytoplasm)
   Genes: (KGD2 and LPD1 and KGD1 and KGD4) or (KGD2 and LPD1 and KGD1)

8. oxoglutarate dehydrogenase (dihydrolipoamide S-succinyltransferase) (r_0831)
   CoA + S(8)-succinyldihydrolipoamide -> dihydrolipoamide + succinyl-CoA  (cytoplasm)
   Genes: (KGD2 and LPD1 and KGD1 and KGD4) or (KGD2 and LPD1 and KGD1)

9. succinate-CoA ligase (ADP-forming) (r_1022)
   ADP + phosphate + succinyl-CoA -> ATP + CoA + succinate  (cytoplasm)
   Genes: LSC2 and LSC1

10. succinate dehydrogenase (ubiquinone-6) (r_1021)
   succinate + ubiquinone-6 <-> fumarate + ubiquinol-6  (cytoplasm)
   Genes: (SDH4 and SDH9 and SDH3 and SDH2) or (SDH4 and SDH3 and SDH1 and SDH2) or (SHH4 and SDH9 and SDH3 and SDH2)

11. fumarase (r_0451)
   fumarate + H2O <-> (S)-malate  (cytoplasm)
   Genes: FUM1

12. malate dehydrogenase (r_0713)
   (S)-malate + NAD <-> H+ + NADH + oxaloacetate  (cytoplasm)
   Genes: MDH1

13. citrate synthase (r_0300)
   acetyl-CoA + H2O + oxaloacetate -> citrate + CoA + H+  (cytoplasm)
   Genes: CIT1 or CIT3

14. isocitrate dehydrogenase (NADP+), peroxisomal (r_0661)
   isocitrate + NADP(+) -> 2-oxoglutarate + CO2 + NADPH  (cytoplasm)
   Genes: IDP3

15. malate dehydrogenase, peroxisomal (r_0715)
   (S)-malate + NAD <-> H+ + NADH + oxaloacetate  (cytoplasm)
   Genes: MDH3

16. citrate synthase, peroxisomal (r_0301)
   acetyl-CoA + H2O + oxaloacetate -> citrate + CoA + H+  (cytoplasm)
   Genes: CIT2

17. isocitrate dehydrogenase (r_2131)
   isocitrate + NADP(+) -> 2-oxoglutarate + CO2 + NADPH  (cytoplasm)
   Genes: IDP1